One subsystem of Path2Models BMID000000140956, a genome-scale metabolic model of Pseudomonas mendocina (strain NK-01): 2 reactions and 7 genes.
The model assigns no subsystems; reactions are grouped by the KEGG pathway of their KEGG reaction, so a group may be only a fragment of its pathway. Arrows are two-way because the pipeline did not curate directions.

- H(+) + D-alanyl-D-alanine + ADP + phosphate <=> 2 D-alanine zwitterion + ATP in the intracellular. D-alanine:D-alanine ligase (ADP-forming) (EC 6.3.2.4), encoded by MDS_1012 or MetaCyc_GIWS_1018_MONOMER. KEGG R01150.
- D-alanine zwitterion <=> L-alanine zwitterion in the intracellular. alanine racemase (EC 5.1.1.1), encoded by MDS_0302 or MDS_0726 or MetaCyc_GIWS_303_MONOMER or MetaCyc_GIWS_728_MONOMER or MetaCyc_GIWS_1570_MONOMER. KEGG R00401.

Genes: MDS_1012, MetaCyc_GIWS_1018_MONOMER, MDS_0302, MDS_0726, MetaCyc_GIWS_303_MONOMER, MetaCyc_GIWS_728_MONOMER, MetaCyc_GIWS_1570_MONOMER

Subsystem: D-Alanine metabolism